Pentose phosphate pathway - Leptolyngbya sp. BL0902
KEGG pathway lepb00030
Organism: Leptolyngbya sp. BL0902 (Prokaryotes > Bacteria > Cyanobacteriota > Leptolyngbya)
Projected from a reference pathway through KEGG orthologs, so not all of it need apply to this organism.
Only part of this genome's gene assignments is listed here.
Class: Metabolism > Carbohydrate metabolism

Pentose phosphate pathway, non-oxidative phase, fructose-6P => ribose-5P (module M00007, complete in this genome)
(1) D-Fructose 6-phosphate + D-Glyceraldehyde 3-phosphate <=> D-Erythrose 4-phosphate + D-Xylulose 5-phosphate (R01067, EC 2.2.1.1). Catalysed by transketolase: GFS31_22920.
(2) D-Erythrose 4-phosphate + D-Fructose 6-phosphate <=> Sedoheptulose 7-phosphate + D-Glyceraldehyde 3-phosphate. Sedoheptulose 7-phosphate + D-Glyceraldehyde 3-phosphate <=> D-Erythrose 4-phosphate + D-Fructose 6-phosphate (R08575, EC 2.2.1.2). Catalysed by transaldolase: GFS31_03220.
(3) Sedoheptulose 7-phosphate + D-Glyceraldehyde 3-phosphate <=> D-Ribose 5-phosphate + D-Xylulose 5-phosphate (R01641, EC 2.2.1.1). Catalysed by transketolase: GFS31_22920.
(4) D-Xylulose 5-phosphate <=> D-Ribulose 5-phosphate. Reaction R01529.
(5) D-Ribulose 5-phosphate <=> D-Ribose 5-phosphate. D-Ribose 5-phosphate <=> D-Ribulose 5-phosphate (R01056, EC 5.3.1.6). Catalysed by ribose 5-phosphate isomerase A: GFS31_20860.

Pentose phosphate pathway (Pentose phosphate cycle) (module M00004, partly present)
(1) beta-D-Glucose 6-phosphate => D-Glucono-1,5-lactone 6-phosphate. Reaction R02736 or R10907.
(2) D-Glucono-1,5-lactone 6-phosphate => 6-Phospho-D-gluconate. Reaction R02035.
(3) 6-Phospho-D-gluconate => D-Ribulose 5-phosphate. 6-Phospho-D-gluconate + NADP+ <=> D-Ribulose 5-phosphate + CO2 + NADPH + H+ (R01528, EC 1.1.1.44). Catalysed by 6-phosphogluconate dehydrogenase: GFS31_12620. Alternatively: 6-Phospho-D-gluconate + NAD+ <=> D-Ribulose 5-phosphate + CO2 + NADH + H+ (R10221, EC 1.1.1.343). Catalysed by 6-phosphogluconate dehydrogenase: GFS31_12620.
(4) D-Ribulose 5-phosphate <=> D-Xylulose 5-phosphate. Reaction R01529.
(5) From the product of step 3: D-Ribulose 5-phosphate <=> D-Ribose 5-phosphate. Reaction R01056 (GFS31_20860), as in step 5 of module M00007.
(6) D-Ribose 5-phosphate + D-Xylulose 5-phosphate <=> Sedoheptulose 7-phosphate + D-Glyceraldehyde 3-phosphate. Reaction R01641 (GFS31_22920), as in step 3 of module M00007.
(7) Sedoheptulose 7-phosphate + D-Glyceraldehyde 3-phosphate <=> D-Erythrose 4-phosphate + D-Fructose 6-phosphate. Reaction R08575 (GFS31_03220), as in step 2 of module M00007.
(8) D-Erythrose 4-phosphate + D-Xylulose 5-phosphate <=> D-Fructose 6-phosphate + D-Glyceraldehyde 3-phosphate. Reaction R01067 (GFS31_22920), as in step 1 of module M00007.
(9) D-Fructose 6-phosphate <=> alpha-D-Glucose 6-phosphate. alpha-D-Glucose 6-phosphate <=> D-Fructose 6-phosphate (R13199, EC 5.3.1.9). Catalysed by glucose-6-phosphate isomerase: GFS31_20800.
(10) alpha-D-Glucose 6-phosphate <=> beta-D-Glucose 6-phosphate (R02739, EC 5.3.1.9). Catalysed by glucose-6-phosphate isomerase: GFS31_20800.

Further reactions
  D-Fructose 1,6-bisphosphate => D-Fructose 6-phosphate. D-Fructose 1,6-bisphosphate + H2O <=> D-Fructose 6-phosphate + Orthophosphate (R00762, EC 3.1.3.11). Catalysed by fructose-1,6-bisphosphatase II / sedoheptulose-1,7-bisphosphatase: GFS31_21900.
  alpha-D-Glucose 6-phosphate <=> beta-D-Fructose 6-phosphate (R02740, EC 5.3.1.9). Catalysed by glucose-6-phosphate isomerase: GFS31_20800.
  D-Ribose <=> D-Ribose 5-phosphate. ATP + D-Ribose <=> ADP + D-Ribose 5-phosphate (R01051, EC 2.7.1.15). Catalysed by ribokinase: GFS31_24640.
  Deoxyribose <=> 2-Deoxy-D-ribose 5-phosphate. 2-Deoxy-D-ribose 5-phosphate + ADP <=> Deoxyribose + ATP (R02750, EC 2.7.1.15). Catalysed by ribokinase: GFS31_24640.

Modules complete in this genome
  Pentose phosphate pathway, non-oxidative phase, fructose-6P => ribose-5P (M00007)
